Inorganic Ion Transport and Metabolism in an organism or community that the file does not name
Subsystem of SRR9222191.asm1 (Gibbons-Lab/2021_microbiome_course_data), a genome-scale metabolic model of an organism or community that the file does not name. It holds 49 reactions and 63 genes.
The model file names no subsystems; reactions are grouped by the subsystem or pathway that their identifiers have in BiGG, VMH, KEGG or MetaCyc, so a group may be only a fragment of its pathway.

1. Calcium (Ca+2) transport out via proton antiport (periplasm)
   Calcium [cytosol] + H+ [periplasm] → Calcium [periplasm] + H+ [cytosol]
   Genes: k79_74_40
   MetaNetX MNXR96437

2. Calcium / sodium antiporter (1:1)
   Calcium [cytosol] + Sodium [periplasm] ⇌ Calcium [periplasm] + Sodium [cytosol]
   Genes: k79_60_63
   Rhea 29255, 29256; MetaNetX MNXR96460

3. Copper (Cu+2) ABC transporter (periplasm), EC 3.6.3.4
   ATP [cytosol] + Copper [cytosol] + H2O [cytosol] → ADP [cytosol] + Copper [periplasm] + H+ [cytosol] + Phosphate [cytosol]
   Genes: k79_68_34 or k79_68_50
   Rhea 10376, 10377; MetaNetX MNXR96950

4. Iron (II) transport via ABC system (periplasm)
   ATP [cytosol] + Fe2+ [periplasm] + H2O [cytosol] → ADP [cytosol] + Fe2+ [cytosol] + H+ [cytosol] + Phosphate [cytosol]
   Genes: k79_104_46 or k79_22_53 or k79_39_23
   MetaNetX MNXR99504

5. Iron transport from ferric-dicitrate via ABC system (periplasm)
   ATP [cytosol] + Fe(III)dicitrate [periplasm] + H2O [cytosol] → ADP [cytosol] + 2 Citrate [cytosol] + Iron (Fe3+) [cytosol] + H+ [cytosol] + Phosphate [cytosol]
   Genes: k79_53_21 or (k79_11_8 and k79_11_9) or (k79_60_38 and k79_60_40) or (k79_60_39 and k79_60_40) or (k79_11_46 and k79_11_47 and k79_53_23)
   MetaNetX MNXR99508

6. Fe-enterobactin transport via ABC system (periplasm), EC 3.6.3.34
   ATP [cytosol] + Fe-enterobactin [periplasm] + H2O [cytosol] → ADP [cytosol] + Fe-enterobactin [cytosol] + H+ [cytosol] + Phosphate [cytosol]
   Genes: (k79_53_21 and k79_53_22 and k79_53_23) or (k79_11_47 and k79_53_21 and k79_53_23 and k79_53_24) or (k79_53_21 and k79_53_22 and k79_53_23 and k79_53_24)
   MetaNetX MNXR99546

7. Fe-enterobactin reduction (Fe(III)-unloading)
   2 Fe-enterobactin + Reduced riboflavin → 2 Enterochelin + 2 Fe2+ + 2 H+ + Riboflavin C17H20N4O6  (cytosol)
   MetaNetX MNXR99545

8. Enterochelin transport (secretion periplasm)
   Enterochelin [periplasm] + H+ [periplasm] → Enterochelin [extracellular space] + H+ [cytosol]
   MetaNetX MNXR99548

9. Ferroxidase, EC 1.16.3.1
   4 Fe2+ + 4 H+ + O2 → 4 Iron (Fe3+) + 2 H2O  (periplasm)
   Rhea 11148, 11149; KEGG R00078; MetaNetX MNXR99561

10. Iron (III) transport via ABC system (periplasm to cytoplasm), EC 3.6.3.30
   ATP [cytosol] + Iron (Fe3+) [periplasm] + H2O [cytosol] → ADP [cytosol] + Iron (Fe3+) [cytosol] + H+ [cytosol] + Phosphate [cytosol]
   Genes: k79_112_24 or k79_22_53 or (k79_112_24 and k79_46_3) or (k79_136_3 and k79_22_53)
   Rhea 12332, 12333; MetaNetX MNXR99525

11. Hydrogen sulfide oxidation
   Hydrogen sulfide + 2 O2 → 2 H+ + Sulfate  (cytosol)
   Genes: none (spontaneous)
   MetaNetX MNXR100493

12. Mercury (Hg+2) ABC transporter (periplasm)
   ATP [cytosol] + H2O [cytosol] + Mercury charged 2 [cytosol] → ADP [cytosol] + H+ [cytosol] + Mercury charged 2 [periplasm] + Phosphate [cytosol]
   Genes: k79_68_50
   MetaNetX MNXR100623

13. Magnesium (+2) transport in via diffusion
   Magnesium [periplasm] → Magnesium [cytosol]
   Genes: k79_22_8
   Rhea 29827, 29828; MetaNetX MNXR101507

14. Magnesium (Mg+2) ABC transporter (ubtake, periplasm), EC 3.6.3.2
   ATP [cytosol] + H2O [cytosol] + Magnesium [periplasm] → ADP [cytosol] + H+ [cytosol] + Magnesium [cytosol] + Phosphate [cytosol]
   Genes: k79_122_9 or (k79_11_3 and k79_22_8)
   Rhea 10260, 10261; MetaNetX MNXR101505

15. Sodium transport out via proton antiport (cytoplasm to periplasm)
   H+ [periplasm] + Sodium [cytosol] → H+ [cytosol] + Sodium [periplasm]
   Genes: k79_29_37 or k79_62_39 or k79_70_1
   Rhea 29419, 29420; MetaNetX MNXR101803

16. Ammonia reversible transport (periplasm)
   Ammonium [periplasm] ⇌ Ammonium [cytosol]
   Genes: k79_139_134 (can also be spontaneous)
   Rhea 28747, 28748; MetaNetX MNXR101950

17. O2 transport via diffusion (periplasm)
   O2 [periplasm] ⇌ O2 [cytosol]
   Genes: none (spontaneous)
   MetaNetX MNXR102090

18. Phosphate export via facillated diffusion (periplasm)
   Phosphate [cytosol] → Phosphate [periplasm]
   Genes: k79_17_30

19. Phosphate transport via ABC system (uptake, periplasm), EC 3.6.3.27
   ATP [cytosol] + H2O [cytosol] + Phosphate [periplasm] → ADP [cytosol] + H+ [cytosol] + 2 Phosphate [cytosol]
   Genes: (k79_39_10 and k79_39_11) or (k79_39_10 and k79_39_11 and k79_39_12) or (k79_39_10 and k79_39_11 and k79_39_12 and k79_39_13)
   Rhea 24440, 24441; MetaNetX MNXR102870

20. Salmochelin S4 Fe III transport via ABC system periplasm
   ATP [cytosol] + H2O [cytosol] + Salmochelin-S4-Fe-III [periplasm] → ADP [cytosol] + H+ [cytosol] + Phosphate [cytosol] + Salmochelin-S4-Fe-III [cytosol]
   Genes: (k79_11_47 and k79_53_21 and k79_53_23 and k79_53_24) or (k79_53_21 and k79_53_22 and k79_53_23 and k79_53_24)
   MetaNetX MNXR104256

21. Salmochelin S4 Fe III reduction Fe III unloading
   Reduced riboflavin + 2 Salmochelin-S4-Fe-III → 2 Fe2+ + 4 H+ + Riboflavin C17H20N4O6 + 2 Salmochelin-S4  (cytosol)
   MetaNetX MNXR104255

22. Salmochelin S4 transport secretion periplasm
   H+ [periplasm] + Salmochelin-S4 [periplasm] → H+ [cytosol] + Salmochelin-S4 [extracellular space]
   MetaNetX MNXR104261

23. Selenite transport via diffusion, cytosol
   Selenite [extracellular space] ⇌ Selenite [cytosol]
   Rhea 34891, 34892; MetaNetX MNXR104325

24. Selenatenate transport via ABC system (periplasm)
   ATP [cytosol] + H2O [cytosol] + Selenate [periplasm] → ADP [cytosol] + H+ [cytosol] + Phosphate [cytosol] + Selenate [cytosol]
   Genes: k79_60_118 or (k79_103_9 and k79_60_20) or (k79_139_46 and k79_60_118) or (k79_139_46 and k79_68_31)

25. SELt
   Selenate [extracellular space] ⇌ Selenate [cytosol]

26. Selenate transport via proton symport (periplasm)
   2 H+ [periplasm] + Selenate [periplasm] → 2 H+ [cytosol] + Selenate [cytosol]
   Genes: k79_139_46 and k79_68_31
   MetaNetX MNXR104328

27. Selenite ABC transporter (periplasm)
   ATP [cytosol] + H2O [cytosol] + Selenite [periplasm] → ADP [cytosol] + H+ [cytosol] + Phosphate [cytosol] + Selenite [cytosol]
   Genes: k79_139_46 and k79_68_31

28. Selenite transport via proton symport (periplasm)
   H+ [periplasm] + Selenite [periplasm] → H+ [cytosol] + Selenite [cytosol]
   Genes: k79_139_46 and k79_68_31
   MetaNetX MNXR104445

29. Sulfate transport in via proton symport (periplasm to cytoplasm)
   H+ [periplasm] + Sulfate [periplasm] → H+ [cytosol] + Sulfate [cytosol]
   Genes: k79_35_33
   Rhea 28574, 28575; MetaNetX MNXR104466

30. Sulfate transport via ABC system (periplasm), EC 3.6.3.25
   ATP [cytosol] + H2O [cytosol] + Sulfate [periplasm] → ADP [cytosol] + H+ [cytosol] + Phosphate [cytosol] + Sulfate [cytosol]
   Genes: k79_139_46 or k79_141_65 or k79_81_3 or (k79_112_23 and k79_139_46) or (k79_139_46 and k79_60_118) or (k79_139_46 and k79_68_31) or (k79_139_46 and k79_68_75)
   Rhea 10192, 10193; MetaNetX MNXR104655

31. Thiosulfate transport via ABC system (periplasm), EC 3.6.3.25
   ATP [cytosol] + H2O [cytosol] + Thiosulfate [periplasm] → ADP [cytosol] + H+ [cytosol] + Phosphate [cytosol] + Thiosulfate [cytosol]
   Genes: k79_141_65 or k79_81_3 or (k79_112_23 and k79_139_46) or (k79_139_46 and k79_60_118) or (k79_139_46 and k79_68_31)
   Rhea 29871, 29872; MetaNetX MNXR104964

32. Cadmium (Cd+2) ABC transporter (periplasm), EC 3.6.3.3, 3.6.3.46
   ATP [cytosol] + Cadmium [cytosol] + H2O [cytosol] → ADP [cytosol] + Cadmium [periplasm] + H+ [cytosol] + Phosphate [cytosol]
   Genes: k79_68_50
   Rhea 12132, 12133; MetaNetX MNXR96495

33. Cadmium (+2) transport in via permease (no H+)
   Cadmium [periplasm] → Cadmium [cytosol]
   Rhea 28707, 28708; MetaNetX MNXR96499

34. Cadmium (Cd+2) transport out via proton antiport (periplasm)
   Cadmium [cytosol] + H+ [periplasm] → Cadmium [periplasm] + H+ [cytosol]
   Genes: k79_139_80
   Rhea 28739, 28740; MetaNetX MNXR96497

35. Chloride transport out via proton antiport (2:1) (periplasm)
   2 Chloride [cytosol] + H+ [periplasm] → 2 Chloride [periplasm] + H+ [cytosol]
   Genes: k79_128_47
   Rhea 29567, 29568; MetaNetX MNXR96796

36. Chloride ion transport in via diffusion (periplasm)
   Chloride [periplasm] → Chloride [cytosol]

37. Cobalt (Co+2) ABC transporter (periplasm)
   ATP [cytosol] + Co2+ [cytosol] + H2O [cytosol] → ADP [cytosol] + Co2+ [periplasm] + H+ [cytosol] + Phosphate [cytosol]
   Genes: k79_68_50 or (k79_71_58 and k79_71_60)
   Rhea 32779, 32780; MetaNetX MNXR96819

38. Cobalt II transport via ABC system periplasm I
   ATP [cytosol] + Co2+ [periplasm] + H2O [cytosol] → ADP [cytosol] + Co2+ [cytosol] + H+ [cytosol] + Phosphate [cytosol]
   Genes: k79_71_59 or (k79_71_58 and k79_71_60)
   Rhea 32779, 32780; MetaNetX MNXR96862

39. Cobalt (Co+2) transport out via proton antiport (periplasm)
   Co2+ [cytosol] + H+ [periplasm] → Co2+ [periplasm] + H+ [cytosol]
   Genes: k79_139_80
   MetaNetX MNXR96820

40. Potassium transport in via proton symport (periplasm)
   H+ [periplasm] + Potassium [periplasm] → H+ [cytosol] + Potassium [cytosol]
   Genes: k79_107_3 or k79_63_93
   Rhea 28490, 28491; MetaNetX MNXR100951

41. Potassium transport out via proton antiport (periplasm)
   H+ [periplasm] + Potassium [cytosol] → H+ [cytosol] + Potassium [periplasm]
   Genes: k79_29_37 or k79_74_64
   Rhea 29467, 29468; MetaNetX MNXR100939

42. Manganese (Mn+2) transport out via proton antiport (periplasm)
   H+ [periplasm] + Manganese [cytosol] → H+ [cytosol] + Manganese [periplasm]
   Genes: k79_139_80
   MetaNetX MNXR101669

43. Manganese Mn2 transport via ABC system periplasm, EC 3.6.3.35
   ATP [cytosol] + H2O [cytosol] + Manganese [periplasm] → ADP [cytosol] + H+ [cytosol] + Manganese [cytosol] + Phosphate [cytosol]
   Genes: k79_139_62 or k79_22_53 or k79_41_26 or (k79_22_53 and k79_41_29) or (k79_41_29 and k79_74_83) or (k79_41_25 and k79_41_26 and k79_41_27)
   Rhea 17365, 17366; MetaNetX MNXR101680

44. Nickle (Ni+2) ABC transporter (periplasm), EC 3.6.3.24
   ATP [cytosol] + H2O [cytosol] + Nickel [cytosol] → ADP [cytosol] + H+ [cytosol] + Nickel [periplasm] + Phosphate [cytosol]
   Genes: k79_68_50
   Rhea 15557, 15558; MetaNetX MNXR101955

45. Nickel transport via ABC system (uptake, periplasm), EC 3.6.3.24
   ATP [cytosol] + H2O [cytosol] + Nickel [periplasm] → ADP [cytosol] + H+ [cytosol] + Nickel [cytosol] + Phosphate [cytosol]
   Genes: k79_129_10 or k79_71_59 or (k79_129_12 and k79_141_19) or (k79_141_19 and k79_141_20) or (k79_141_20 and k79_141_21) or (k79_71_58 and k79_71_60) or (k79_141_20 and k79_141_21 and k79_141_94)
   Rhea 15557, 15558; MetaNetX MNXR101959

46. Nickle (Ni+2) transport out via proton antiport (periplasm)
   H+ [periplasm] + Nickel [cytosol] → H+ [cytosol] + Nickel [periplasm]
   Genes: k79_139_80
   MetaNetX MNXR101956

47. Zinc (Zn+2) ABC transporter, efflux (periplasm), EC 3.6.3.5
   ATP [cytosol] + H2O [cytosol] + Zinc [cytosol] → ADP [cytosol] + H+ [cytosol] + Phosphate [cytosol] + Zinc [periplasm]
   Genes: k79_68_50
   Rhea 20621, 20622; MetaNetX MNXR105277

48. Zinc (Zn+2) transport via ABC system (periplasm), EC 3.6.3.5
   ATP [cytosol] + H2O [cytosol] + Zinc [periplasm] → ADP [cytosol] + H+ [cytosol] + Phosphate [cytosol] + Zinc [cytosol]
   Genes: k79_139_62 or k79_41_27 or (k79_139_62 and k79_41_27) or (k79_141_94 and k79_41_25) or (k79_41_26 and k79_41_27) or (k79_41_25 and k79_41_26 and k79_41_27)
   Rhea 29795, 29796; MetaNetX MNXR105281

49. Zinc (Zn+2) transport out via proton antiport (periplasm)
   H+ [periplasm] + Zinc [cytosol] → H+ [cytosol] + Zinc [periplasm]
   Genes: k79_139_80
   Rhea 28839, 28840; MetaNetX MNXR105278

Genes: k79_74_40, k79_60_63, k79_68_50, k79_139_80, k79_128_47, k79_71_58, k79_71_60, k79_68_34, k79_71_59, k79_104_46, k79_22_53, k79_39_23, k79_53_21, k79_11_8, k79_11_9, k79_60_38, k79_60_40, k79_60_39, k79_11_46, k79_11_47, k79_53_23, k79_112_24, k79_46_3, k79_136_3, k79_53_22, k79_53_24, k79_107_3, k79_63_93, k79_29_37, k79_74_64, k79_22_8, k79_122_9, k79_11_3, k79_139_62, k79_41_26, k79_41_29, k79_74_83, k79_41_25, k79_41_27, k79_62_39, k79_70_1, k79_139_134, k79_129_10, k79_129_12, k79_141_19, k79_141_20, k79_141_21, k79_141_94, k79_17_30, k79_39_10, k79_39_11, k79_39_12, k79_39_13, k79_60_118, k79_103_9, k79_60_20, k79_139_46, k79_68_31, k79_35_33, k79_141_65, k79_81_3, k79_112_23, k79_68_75